Reactions with no subsystem in Halobacteriovorax marinus SJ (part 1 of 2)
Subsystem of KBase model GCF_000210915.2, a genome-scale metabolic model of Halobacteriovorax marinus SJ. It holds 205 reactions and 159 genes.

reaction | equation | compartment | EC | gene rule | PMID
rxn05250_c0: FACOAL160(ISO) | ATP + CoA + fa6 → PPi + AMP + fa6coa | cytosol | 6.2.1.3 | BMS_RS00740 and BMS_RS13655 | -
rxn10219_c0: isohexadecanoyl-1-acylglycerol-3-phosphate O-acyltransferase | fa6coa + 1-isohexadecanoyl-sn-glycerol 3-phosphate → CoA + H+ + 1,2-diisohexadecanoyl-sn-glycerol 3-phosphate | cytosol | 2.3.1.51 | BMS_RS16700 and BMS_RS08070 and BMS_RS02320 | -
rxn10225_c0: isohexadecanoyl-phosphatidate cytidylyltransferase | CTP + 1,2-diisohexadecanoyl-sn-glycerol 3-phosphate ⇌ PPi + H+ + CDP-1,2-diisohexadecanoylglycerol | cytosol | 2.7.7.41 | BMS_RS16560 and BMS_RS02315 | -
rxn10231_c0: isohexadecanoyl-CDPdiacylglycerol-serine O-phosphatidyltransferase | L-Serine + CDP-1,2-diisohexadecanoylglycerol → CMP + 2 H+ + Diisohexadecanoylphosphatidylserine | cytosol | 2.7.8.8 | BMS_RS01185 | -
rxn10237_c0: isohexadecanoyl-phosphatidylserine decarboxylase | 2 H+ + Diisohexadecanoylphosphatidylserine ⇌ CO2 + Diisohexadecanoylphosphatidylethanolamine | cytosol | 4.1.1.65 | BMS_RS01505 | -
rxn10264_c0: isohexadecanoyl-CDPdiacylglycerol:sn-glycerol-3-phosphate 3-phosphatidyltransferase | Glycerol-3-phosphate + CDP-1,2-diisohexadecanoylglycerol ⇌ CMP + Diisohexadecanoylphosphatidylglycerophosphate | cytosol | 2.7.8.5 | BMS_RS02310 and BMS_RS07355 | -
rxn10270_c0: isohexadecanoyl-Phosphatidylglycerophosphate phosphohydrolase | H2O + Diisohexadecanoylphosphatidylglycerophosphate → Phosphate + H+ + Diisohexadecanoylphosphatidylglycerol | cytosol | 3.1.3.27 | BMS_RS00775 | -
rxn10342_c0: isohexadecanoyl-cardiolipin synthase | 2 Diisohexadecanoylphosphatidylglycerol ⇌ Glycerol + Isohexadecanoylcardiolipin (B. subtilis) | cytosol | - | BMS_RS06185 and BMS_RS10135 and BMS_RS04630 | -
rxn10336_c0: stearoyl-cardiolipin synthase | 2 Phosphatidylglycerol dioctadecanoyl ⇌ Glycerol + Stearoylcardiolipin (B. subtilis) | cytosol | - | BMS_RS06185 and BMS_RS10135 and BMS_RS04630 | -
rxn10337_c0: isoheptadecanoyl-cardiolipin synthase | 2 Diisoheptadecanoylphosphatidylglycerol ⇌ Glycerol + Isoheptadecanoylcardiolipin (B. subtilis) | cytosol | - | BMS_RS06185 and BMS_RS10135 and BMS_RS04630 | -
rxn10338_c0: anteisoheptadecanoyl-cardiolipin synthase | 2 Dianteisoheptadecanoylphosphatidylglycerol ⇌ Glycerol + Anteisoheptadecanoylcardiolipin (B. subtilis) | cytosol | - | BMS_RS06185 and BMS_RS10135 and BMS_RS04630 | -
rxn10335_c0: myristoyl-cardiolipin synthase | 2 Phosphatidylglycerol ditetradecanoyl ⇌ Glycerol + Myristoylcardiolipin (B. subtilis) | cytosol | - | BMS_RS06185 and BMS_RS10135 and BMS_RS04630 | -
rxn10340_c0: isopentadecanoyl-cardiolipin synthase | 2 Diisopentadecanoylphosphatidylglycerol ⇌ Glycerol + Isopentadecanoylcardiolipin (B. subtilis) | cytosol | - | BMS_RS06185 and BMS_RS10135 and BMS_RS04630 | -
rxn10334_c0: palmitoyl-cardiolipin synthase | 2 Phosphatidylglycerol dihexadecanoyl ⇌ Glycerol + Palmitoylcardiolipin (B. subtilis) | cytosol | - | BMS_RS06185 and BMS_RS10135 and BMS_RS04630 | -
rxn10339_c0: isotetradecanoyl-cardiolipin synthase | 2 Diisotetradecanoylphosphatidylglycerol ⇌ Glycerol + Isotetradecanoylcardiolipin (B. subtilis) | cytosol | - | BMS_RS06185 and BMS_RS10135 and BMS_RS04630 | -
rxn10341_c0: anteisopentadecanoyl-cardiolipin synthase | 2 Dianteisopentadecanoylphosphatidylglycerol ⇌ Glycerol + Anteisopentadecanoylcardiolipin (B. subtilis) | cytosol | - | BMS_RS06185 and BMS_RS10135 and BMS_RS04630 | -
bio1_biomass: GramNegativeBiomass auto biomass | 35.5403 H2O + 40.1102 ATP + 0.00309647 NAD + 0.00309647 NADP + 0.00309647 CoA + 0.00309647 FAD + 0.00309647 Pyridoxal phosphate + 0.00309647 S-Adenosyl-L-methionine + 0.219088 L-Glutamate + 0.00309647 Heme + 0.00309647 Mn2+ + 0.50987 Glycine + 0.00309647 Zn2+ + 0.427934 L-Alanine + 0.135407 GTP + 0.285438 L-Lysine + 0.200831 L-Aspartate + 0.00309647 GSH + 0.00309647 Sulfate + 0.246697 L-Arginine + 0.0841036 CTP + 0.219088 L-Glutamine + 0.179456 L-Serine + 0.00309647 TPP + 0.00309647 Cu2+ + 0.127801 L-Methionine + 0.0908319 UTP + 0.00309647 Ca2+ + 0.0472019 L-Tryptophan + 0.154519 L-Phenylalanine + 0.120677 L-Tyrosine + 0.0761465 L-Cysteine + 0.00309647 Tetrahydrofolate + 0.00309647 Cl- + 0.375389 L-Leucine + 0.020285 dATP + 0.00309647 Putrescine + 0.0792636 L-Histidine + 0.184355 L-Proline + 0.200831 L-Asparagine + 0.00309647 Co2+ + 0.352233 L-Valine + 0.211073 L-Threonine + 0.00309647 Calomide + 0.00309647 10-Formyltetrahydrofolate + 0.00309647 K+ + 0.00309647 Riboflavin + 0.0117608 dGTP + 0.00309647 Mg + 0.00309647 Spermidine + 0.241799 L-Isoleucine + 0.00309647 5-Methyltetrahydrofolate + 0.0117608 dCTP + 0.020285 TTP + 0.00309647 Siroheme + 0.0250106 Bactoprenyl diphosphate + 0.00309647 Fe2+ + 0.00309647 fe3 + 0.00309647 ACP + 0.00309647 2-Demethylmenaquinone 8 + 0.0250106 core oligosaccharide lipid A + 0.00309647 Menaquinone 8 + 0.010648 phosphatidylethanolamine dioctadecanoyl + 0.010648 Phosphatidylglycerol dioctadecanoyl + 0.00309647 Ubiquinone-8 + 0.0250106 Peptidoglycan polymer (n subunits) + 0.010648 Diisoheptadecanoylphosphatidylethanolamine + 0.010648 Dianteisoheptadecanoylphosphatidylethanolamine + 0.010648 Diisoheptadecanoylphosphatidylglycerol + 0.010648 Dianteisoheptadecanoylphosphatidylglycerol + 0.010648 Stearoylcardiolipin (B. subtilis) + 0.010648 Isoheptadecanoylcardiolipin (B. subtilis) + 0.010648 Anteisoheptadecanoylcardiolipin (B. subtilis) + Protein biosynthesis + DNA replication + RNA transcription → 40 ADP + 39.9969 Phosphate + 0.48461 PPi + 40 H+ + 0.00309647 Dimethylbenzimidazole + 0.00309647 Cobinamide + Biomass + 0.00309647 apo-ACP + 0.0250106 Peptidoglycan polymer (n-1 subunits) | cytosol | - | - | -
rxn10199_c0: Peptidoglycan subunit synthesis | Undecaprenyl-diphospho-N-acetylmuramoyl--N-acetylglucosamine-L-ala-D-glu-meso-2-6-diaminopimeloyl-D-ala-D-ala + Peptidoglycan polymer (n-1 subunits) ⇌ Bactoprenyl diphosphate + Peptidoglycan polymer (n subunits) | cytosol | - | BMS_RS16295 and BMS_RS15985 | -
rxn10210_c0: isohexadecanoyl-glycerol-3-phosphate O-acyltransferase | Glycerol-3-phosphate + fa6coa → CoA + 1-isohexadecanoyl-sn-glycerol 3-phosphate | cytosol | 2.3.1.15 | BMS_RS09640 | -
rxn05456_c0: 14-methyl-pentadecanoyl-ACP:[acyl-carrier-protein] transferase | CoA + 2 H+ + 14-methyl-pentadecanoyl-ACP ⇌ fa6coa + ACP | cytosol | 2.3.1.0 | BMS_RS13300 | -
rxn05457_c0: [Acyl-carrier-protein] acetyltransferase | CoA + Myristoyl-ACP ⇌ Myristoyl-CoA + ACP | cytosol | - | BMS_RS13300 | -
rxn10203_c0: myristoyl-glycerol-3-phosphate O-acyltransferase | Glycerol-3-phosphate + Myristoyl-CoA → CoA + 1-tetradecanoyl-sn-glycerol 3-phosphate | cytosol | 2.3.1.15 | BMS_RS09640 | -
rxn10212_c0: myristoyl-1-acylglycerol-3-phosphate O-acyltransferase | H+ + Myristoyl-CoA + 1-tetradecanoyl-sn-glycerol 3-phosphate → CoA + 1,2-ditetradecanoyl-sn-glycerol 3-phosphate | cytosol | 2.3.1.51 | BMS_RS16700 and BMS_RS08070 and BMS_RS02320 | -
rxn05459_c0: stearyl-ACP:[acyl-carrier-protein] transferase | CoA + H+ + Octodecanoyl-ACP ⇌ strcoa + ACP | cytosol | 2.3.1.3 | BMS_RS13300 | -
rxn10213_c0: stearoyl-1-acylglycerol-3-phosphate O-acyltransferase | H+ + strcoa + 1-octadecanoyl-sn-glycerol 3-phosphate → CoA + 1,2-dioctadecanoyl-sn-glycerol 3-phosphate | cytosol | 2.3.1.51 | BMS_RS16700 and BMS_RS08070 and BMS_RS02320 | -
rxn05453_c0: 13-methyl-tetra-decanoyl-ACP:[acyl-carrier-protein] transferase | CoA + 2 H+ + 13-methyl-tetra-decanoyl-ACP ⇌ fa3coa + ACP | cytosol | 2.3.1.0 | BMS_RS13300 | -
rxn10208_c0: isopentadecanoyl-glycerol-3-phosphate O-acyltransferase | Glycerol-3-phosphate + fa3coa → CoA + 1-isopentadecanoyl-sn-glycerol 3-phosphate | cytosol | 2.3.1.15 | BMS_RS09640 | -
rxn10217_c0: isopentadecanoyl-1-acylglycerol-3-phosphate O-acyltransferase | fa3coa + 1-isopentadecanoyl-sn-glycerol 3-phosphate → CoA + H+ + 1,2-diisopentadecanoyl-sn-glycerol 3-phosphate | cytosol | 2.3.1.51 | BMS_RS16700 and BMS_RS08070 and BMS_RS02320 | -
rxn10223_c0: isopentadecanoyl-phosphatidate cytidylyltransferase | CTP + 1,2-diisopentadecanoyl-sn-glycerol 3-phosphate ⇌ PPi + H+ + CDP-1,2-diisopentadecanoylglycerol | cytosol | 2.7.7.41 | BMS_RS16560 and BMS_RS02315 | -
rxn10262_c0: isopentadecanoyl-CDPdiacylglycerol:sn-glycerol-3-phosphate 3-phosphatidyltransferase | Glycerol-3-phosphate + CDP-1,2-diisopentadecanoylglycerol ⇌ CMP + Diisopentadecanoylphosphatidylglycerophosphate | cytosol | 2.7.8.5 | BMS_RS02310 and BMS_RS07355 | -
rxn10268_c0: isopentadecanoyl-Phosphatidylglycerophosphate phosphohydrolase | H2O + Diisopentadecanoylphosphatidylglycerophosphate → Phosphate + H+ + Diisopentadecanoylphosphatidylglycerol | cytosol | 3.1.3.27 | BMS_RS00775 | -
rxn10229_c0: isopentadecanoyl-CDPdiacylglycerol-serine O-phosphatidyltransferase | L-Serine + CDP-1,2-diisopentadecanoylglycerol → CMP + 2 H+ + Diisopentadecanoylphosphatidylserine | cytosol | 2.7.8.8 | BMS_RS01185 | -
rxn10235_c0: isopentadecanoyl-phosphatidylserine decarboxylase | 2 H+ + Diisopentadecanoylphosphatidylserine ⇌ CO2 + Diisopentadecanoylphosphatidylethanolamine | cytosol | 4.1.1.65 | BMS_RS01505 | -
rxn05358_c0: 2-methylbutanoyl-CoA:[acyl-carrier-protein] transferase | 2-Methylbutyryl-CoA + ACP ⇌ CoA + H+ + 2-methylbutyryl-ACP | cytosol | 2.3.1.0 | BMS_RS13300 | -
rxn05359_c0: 4-methyl-3-oxo-hexanoyl-ACP:malonyl-[acyl-carrier-protein] C-acyltransferase (decarboxylating) | Malonyl-acyl-carrierprotein- + 2-methylbutyryl-ACP → CO2 + ACP + 4-methyl-3-oxo-hexanoyl-ACP | cytosol | 2.3.1.0 | BMS_RS06355 and BMS_RS13315 and BMS_RS13295 | -
rxn05408_c0: 2-methylpropionyl-CoA:[acyl-carrier-protein] transferase | Isobutyryl-CoA + ACP ⇌ CoA + H+ + isobutyryl-ACP | cytosol | 2.3.1.0 | BMS_RS13300 | -
rxn05409_c0: 2-methylpropionyl-ACP:malonyl-[acyl-carrier-protein] C-acyltransferase (decarboxylating) | Malonyl-acyl-carrierprotein- + isobutyryl-ACP → CO2 + ACP + 4-methyl-3-oxo-pentanoyl-ACP | cytosol | 2.3.1.0 | BMS_RS06355 and BMS_RS13315 and BMS_RS13295 | -
rxn05452_c0: 14-methyl-hexa-decanoyl-ACP:[acyl-carrier-protein] transferase | CoA + 2 H+ + 14-methyl-hexa-decanoyl-ACP ⇌ fa12coa + ACP | cytosol | 2.3.1.0 | BMS_RS13300 | -
rxn10215_c0: anteisoheptadecanoyl-1-acylglycerol-3-phosphate O-acyltransferase | fa12coa + 1-anteisoheptadecanoyl-sn-glycerol 3-phosphate → CoA + H+ + 1,2-dianteisoheptadecanoyl-sn-glycerol 3-phosphate | cytosol | 2.3.1.51 | BMS_RS16700 and BMS_RS08070 and BMS_RS02320 | -
rxn10221_c0: anteisoheptadecanoyl-phosphatidate cytidylyltransferase | CTP + 1,2-dianteisoheptadecanoyl-sn-glycerol 3-phosphate ⇌ PPi + H+ + CDP-1,2-dianteisoheptadecanoylglycerol | cytosol | 2.7.7.41 | BMS_RS16560 and BMS_RS02315 | -
rxn10227_c0: anteisoheptadecanoyl-CDPdiacylglycerol-serine O-phosphatidyltransferase | L-Serine + CDP-1,2-dianteisoheptadecanoylglycerol → CMP + 2 H+ + Dianteisoheptadecanoylphosphatidylserine | cytosol | 2.7.8.8 | BMS_RS01185 | -
rxn10233_c0: anteisoheptadecanoyl-phosphatidylserine decarboxylase | 2 H+ + Dianteisoheptadecanoylphosphatidylserine ⇌ CO2 + Dianteisoheptadecanoylphosphatidylethanolamine | cytosol | 4.1.1.65 | BMS_RS01505 | -
rxn10260_c0: anteisoheptadecanoyl-CDPdiacylglycerol:sn-glycerol-3-phosphate 3-phosphatidyltransferase | Glycerol-3-phosphate + CDP-1,2-dianteisoheptadecanoylglycerol ⇌ CMP + Dianteisoheptadecanoylphosphatidylglycerophosphate | cytosol | 2.7.8.5 | BMS_RS02310 and BMS_RS07355 | -
rxn10266_c0: anteisoheptadecanoyl-Phosphatidylglycerophosphate phosphohydrolase | H2O + Dianteisoheptadecanoylphosphatidylglycerophosphate → Phosphate + H+ + Dianteisoheptadecanoylphosphatidylglycerol | cytosol | 3.1.3.27 | BMS_RS00775 | -
rxn10206_c0: anteisoheptadecanoyl-glycerol-3-phosphate O-acyltransferase | Glycerol-3-phosphate + fa12coa → CoA + 1-anteisoheptadecanoyl-sn-glycerol 3-phosphate | cytosol | 2.3.1.15 | BMS_RS09640 | -
rxn05451_c0: 12-methyl-tetra-decanoyl-ACP:[acyl-carrier-protein] transferase | CoA + 2 H+ + 12-methyl-tetra-decanoyl-ACP ⇌ fa4coa + ACP | cytosol | 2.3.1.0 | BMS_RS13300 | -
rxn10209_c0: anteisopentadecanoyl-glycerol-3-phosphate O-acyltransferase | Glycerol-3-phosphate + fa4coa → CoA + 1-anteisopentadecanoyl-sn-glycerol 3-phosphate | cytosol | 2.3.1.15 | BMS_RS09640 | -
rxn10218_c0: anteisopentadecanoyl-1-acylglycerol-3-phosphate O-acyltransferase | fa4coa + 1-anteisopentadecanoyl-sn-glycerol 3-phosphate → CoA + H+ + 1,2-dianteisopentadecanoyl-sn-glycerol 3-phosphate | cytosol | 2.3.1.51 | BMS_RS16700 and BMS_RS08070 and BMS_RS02320 | -
rxn10224_c0: anteisopentadecanoyl-phosphatidate cytidylyltransferase | CTP + 1,2-dianteisopentadecanoyl-sn-glycerol 3-phosphate ⇌ PPi + H+ + CDP-1,2-dianteisopentadecanoylglycerol | cytosol | 2.7.7.41 | BMS_RS16560 and BMS_RS02315 | -
rxn10230_c0: anteisopentadecanoyl-CDPdiacylglycerol-serine O-phosphatidyltransferase | L-Serine + CDP-1,2-dianteisopentadecanoylglycerol → CMP + 2 H+ + Dianteisopentadecanoylphosphatidylserine | cytosol | 2.7.8.8 | BMS_RS01185 | -
rxn10236_c0: anteisopentadecanoyl-phosphatidylserine decarboxylase | 2 H+ + Dianteisopentadecanoylphosphatidylserine ⇌ CO2 + Dianteisopentadecanoylphosphatidylethanolamine | cytosol | 4.1.1.65 | BMS_RS01505 | -
rxn10263_c0: anteisopentadecanoyl-CDPdiacylglycerol:sn-glycerol-3-phosphate 3-phosphatidyltransferase | Glycerol-3-phosphate + CDP-1,2-dianteisopentadecanoylglycerol ⇌ CMP + Dianteisopentadecanoylphosphatidylglycerophosphate | cytosol | 2.7.8.5 | BMS_RS02310 and BMS_RS07355 | -
rxn10269_c0: anteisopentadecanoyl-Phosphatidylglycerophosphate phosphohydrolase | H2O + Dianteisopentadecanoylphosphatidylglycerophosphate → Phosphate + H+ + Dianteisopentadecanoylphosphatidylglycerol | cytosol | 3.1.3.27 | BMS_RS00775 | -
rxn05455_c0: 12-methyl-tridecanoyl-ACP:[acyl-carrier-protein] transferase | CoA + 2 H+ + 12-methyl-tridecanoyl-ACP ⇌ fa1coa + ACP | cytosol | 2.3.1.0 | BMS_RS13300 | -
rxn10216_c0: isotetradecanoyl-1-acylglycerol-3-phosphate O-acyltransferase | fa1coa + 1-isotetradecanoyl-sn-glycerol 3-phosphate → CoA + H+ + 1,2-diisotetradecanoyl-sn-glycerol 3-phosphate | cytosol | 2.3.1.51 | BMS_RS16700 and BMS_RS08070 and BMS_RS02320 | -
rxn10222_c0: isotetradecanoyl-phosphatidate cytidylyltransferase | CTP + 1,2-diisotetradecanoyl-sn-glycerol 3-phosphate ⇌ PPi + H+ + CDP-1,2-diisotetradecanoylglycerol | cytosol | 2.7.7.41 | BMS_RS16560 and BMS_RS02315 | -
rxn10228_c0: isotetradecanoyl-CDPdiacylglycerol-serine O-phosphatidyltransferase | L-Serine + CDP-1,2-diisotetradecanoylglycerol → CMP + 2 H+ + Diisotetradecanoylphosphatidylserine | cytosol | 2.7.8.8 | BMS_RS01185 | -
rxn10234_c0: isotetradecanoyl-phosphatidylserine decarboxylase | 2 H+ + Diisotetradecanoylphosphatidylserine ⇌ CO2 + Diisotetradecanoylphosphatidylethanolamine | cytosol | 4.1.1.65 | BMS_RS01505 | -
rxn10261_c0: isotetradecanoyl-CDPdiacylglycerol:sn-glycerol-3-phosphate 3-phosphatidyltransferase | Glycerol-3-phosphate + CDP-1,2-diisotetradecanoylglycerol ⇌ CMP + Diisotetradecanoylphosphatidylglycerophosphate | cytosol | 2.7.8.5 | BMS_RS02310 and BMS_RS07355 | -
rxn10267_c0: isotetradecanoyl-Phosphatidylglycerophosphate phosphohydrolase | H2O + Diisotetradecanoylphosphatidylglycerophosphate → Phosphate + H+ + Diisotetradecanoylphosphatidylglycerol | cytosol | 3.1.3.27 | BMS_RS00775 | -
rxn10207_c0: isotetradecanoyl-glycerol-3-phosphate O-acyltransferase | Glycerol-3-phosphate + fa1coa → CoA + 1-isotetradecanoyl-sn-glycerol 3-phosphate | cytosol | 2.3.1.15 | BMS_RS09640 | -
rxn05454_c0: 15-methyl-hexa-decanoyl-ACP:[acyl-carrier-protein] transferase | CoA + 2 H+ + 15-methyl-hexa-decanoyl-ACP ⇌ fa11coa + ACP | cytosol | 2.3.1.0 | BMS_RS13300 | -
rxn10205_c0: isoheptadecanoyl-glycerol-3-phosphate O-acyltransferase | Glycerol-3-phosphate + fa11coa → CoA + 1-isoheptadecanoyl-sn-glycerol 3-phosphate | cytosol | 2.3.1.15 | BMS_RS09640 | -
rxn10214_c0: isoheptadecanoyl-1-acylglycerol-3-phosphate O-acyltransferase | fa11coa + 1-isoheptadecanoyl-sn-glycerol 3-phosphate → CoA + H+ + 1,2-diisoheptadecanoyl-sn-glycerol 3-phosphate | cytosol | 2.3.1.51 | BMS_RS16700 and BMS_RS08070 and BMS_RS02320 | -
rxn10220_c0: isoheptadecanoyl-phosphatidate cytidylyltransferase | CTP + 1,2-diisoheptadecanoyl-sn-glycerol 3-phosphate ⇌ PPi + H+ + CDP-1,2-diisoheptadecanoylglycerol | cytosol | 2.7.7.41 | BMS_RS16560 and BMS_RS02315 | -
rxn10226_c0: isoheptadecanoyl-CDPdiacylglycerol-serine O-phosphatidyltransferase | L-Serine + CDP-1,2-diisoheptadecanoylglycerol → CMP + 2 H+ + Diisoheptadecanoylphosphatidylserine | cytosol | 2.7.8.8 | BMS_RS01185 | -
rxn10232_c0: isoheptadecanoyl-phosphatidylserine decarboxylase | 2 H+ + Diisoheptadecanoylphosphatidylserine ⇌ CO2 + Diisoheptadecanoylphosphatidylethanolamine | cytosol | 4.1.1.65 | BMS_RS01505 | -
rxn10259_c0: isoheptadecanoyl-CDPdiacylglycerol:sn-glycerol-3-phosphate 3-phosphatidyltransferase | Glycerol-3-phosphate + CDP-1,2-diisoheptadecanoylglycerol ⇌ CMP + Diisoheptadecanoylphosphatidylglycerophosphate | cytosol | 2.7.8.5 | BMS_RS02310 and BMS_RS07355 | -
rxn10265_c0: isoheptadecanoyl-Phosphatidylglycerophosphate phosphohydrolase | H2O + Diisoheptadecanoylphosphatidylglycerophosphate → Phosphate + H+ + Diisoheptadecanoylphosphatidylglycerol | cytosol | 3.1.3.27 | BMS_RS00775 | -
rxn05383_c0: 3-methylbutanoyl-CoA:[acyl-carrier-protein] transferase | Isovaleryl-CoA + ACP ⇌ CoA + H+ + isovaleryl-ACP | cytosol | 2.3.1.0 | BMS_RS13300 | -
rxn05384_c0: 3-methylbutanoyl-ACP:malonyl-[acyl-carrier-protein] C-acyltransferase (decarboxylating) | Malonyl-acyl-carrierprotein- + isovaleryl-ACP → CO2 + ACP + 5-methyl-3-oxo-hexanoyl-ACP | cytosol | 2.3.1.0 | BMS_RS06355 and BMS_RS13315 and BMS_RS13295 | -
rxn05385_c0: 5-methyl-3-oxo-hexanoyl-ACP:NADP+ oxidoreductase | NADPH + H+ + 5-methyl-3-oxo-hexanoyl-ACP ⇌ NADP + 5-methyl-3-hydroxy-hexanoyl-ACP | cytosol | 1.1.1.0 | BMS_RS13305 and BMS_RS06830 and BMS_RS02265 | -
rxn05386_c0: 5-methyl-3-hydroxy-hexanoyl-ACP hydro-lyase | 5-methyl-3-hydroxy-hexanoyl-ACP → H2O + 5-methyl-trans-hex-2-enoyl-ACP | cytosol | 4.2.1.0 | - | -
rxn05439_c0: 5-methyl-trans-hex-2-enoyl-ACP:NAD+ oxidoreductase (A-specific) | NADH + H+ + 5-methyl-trans-hex-2-enoyl-ACP → NAD + 5-methyl-hexanoyl-ACP | cytosol | 1.3.1.0 | BMS_RS06840 and BMS_RS09750 | -
rxn05388_c0: 5-methyl-hexanoyl-ACP:malonyl-[acyl-carrier-protein] C-acyltransferase (decarboxylating) | Malonyl-acyl-carrierprotein- + 5-methyl-hexanoyl-ACP → CO2 + ACP + 7-methyl-3-oxo-octanoyl-ACP | cytosol | 2.3.1.0 | BMS_RS06355 and BMS_RS13315 and BMS_RS13295 | -
rxn05389_c0: 7-methyl-3-oxo-octanoyl-ACP:NADP+ oxidoreductase | NADPH + H+ + 7-methyl-3-oxo-octanoyl-ACP ⇌ NADP + 7-methyl-3-hydroxy-octanoyl-ACP | cytosol | 1.1.1.0 | BMS_RS13305 and BMS_RS06830 and BMS_RS02265 | -
rxn05390_c0: 7-methyl-3-hydroxy-octanoyl-ACP hydro-lyase | 7-methyl-3-hydroxy-octanoyl-ACP → H2O + 7-methyl-trans-oct-2-enoyl-ACP | cytosol | 4.2.1.0 | - | -
rxn05440_c0: 7-methyl-trans-oct-2-enoyl-ACP:NAD+ oxidoreductase (A-specific) | NADH + H+ + 7-methyl-trans-oct-2-enoyl-ACP → NAD + 7-methyl-octanoyl-ACP | cytosol | 1.3.1.0 | BMS_RS06840 and BMS_RS09750 | -
rxn05392_c0: 7-methyl-octanoyl-ACP:malonyl-[acyl-carrier-protein] C-acyltransferase (decarboxylating) | Malonyl-acyl-carrierprotein- + 7-methyl-octanoyl-ACP → CO2 + ACP + 9-methyl-3-oxo-decanoyl-ACP | cytosol | 2.3.1.0 | BMS_RS06355 and BMS_RS13315 and BMS_RS13295 | -
rxn05393_c0: 9-methyl-3-oxo-decanoyl-ACP:NADP+ oxidoreductase | NADPH + H+ + 9-methyl-3-oxo-decanoyl-ACP ⇌ NADP + 9-methyl-3-hydroxy-decanoyl-ACP | cytosol | 1.1.1.0 | BMS_RS13305 and BMS_RS06830 and BMS_RS02265 | -
rxn05394_c0: 9-methyl-3-hydroxy-decanoyl-ACP hydro-lyase | 9-methyl-3-hydroxy-decanoyl-ACP → H2O + 9-methyl-trans-dec-2-enoyl-ACP | cytosol | 4.2.1.0 | - | -
rxn05441_c0: 9-methyl-trans-dec-2-enoyl-ACP:NAD+ oxidoreductase (A-specific) | NADH + H+ + 9-methyl-trans-dec-2-enoyl-ACP → NAD + 9-methyl-decanoyl-ACP | cytosol | 1.3.1.0 | BMS_RS06840 and BMS_RS09750 | -
rxn05396_c0: 9-methyl-decanoyl-ACP:malonyl-[acyl-carrier-protein] C-acyltransferase (decarboxylating) | Malonyl-acyl-carrierprotein- + 9-methyl-decanoyl-ACP → CO2 + ACP + 11-methyl-3-oxo-dodecanoyl-ACP | cytosol | 2.3.1.0 | BMS_RS06355 and BMS_RS13315 and BMS_RS13295 | -
rxn05397_c0: 11-methyl-3-oxo-dodecanoyl-ACP:NADP+ oxidoreductase | NADPH + H+ + 11-methyl-3-oxo-dodecanoyl-ACP ⇌ NADP + 11-methyl-3-hydroxy-dodecanoyl-ACP | cytosol | 1.1.1.0 | BMS_RS13305 and BMS_RS06830 and BMS_RS02265 | -
rxn05398_c0: 11-methyl-3-hydroxy-dodecanoyl-ACP hydro-lyase | 11-methyl-3-hydroxy-dodecanoyl-ACP → H2O + 11-methyl-trans-dodec-2-enoyl-ACP | cytosol | 4.2.1.0 | - | -
rxn05442_c0: 11-methyl-trans-dodec-2-enoyl-ACP:NAD+ oxidoreductase (A-specific) | NADH + H+ + 11-methyl-trans-dodec-2-enoyl-ACP → NAD + 11-methyl-dodecanoyl-ACP | cytosol | 1.3.1.0 | BMS_RS06840 and BMS_RS09750 | -
rxn05400_c0: 11-methyl-dodecanoyl-ACP:malonyl-[acyl-carrier-protein] C-acyltransferase (decarboxylating) | Malonyl-acyl-carrierprotein- + 11-methyl-dodecanoyl-ACP → CO2 + ACP + 13-methyl-3-oxo-tetra-decanoyl-ACP | cytosol | 2.3.1.0 | BMS_RS06355 and BMS_RS13315 and BMS_RS13295 | -
rxn05401_c0: 13-methyl-3-oxo-tetra-decanoyl-ACP:NADP+ oxidoreductase | NADPH + H+ + 13-methyl-3-oxo-tetra-decanoyl-ACP ⇌ NADP + 13-methyl-3-hydroxy-tetra-decanoyl-ACP | cytosol | 1.1.1.0 | BMS_RS13305 and BMS_RS06830 and BMS_RS02265 | -
rxn05402_c0: 13-methyl-3-hydroxy-tetra-decanoyl-ACP hydro-lyase | 13-methyl-3-hydroxy-tetra-decanoyl-ACP → H2O + 13-methyl-trans-tetra-dec-2-enoyl-ACP | cytosol | 4.2.1.0 | - | -
rxn05443_c0: 13-methyl-trans-tetra-dec-2-enoyl-ACP:NAD+ oxidoreductase (A-specific) | NADH + H+ + 13-methyl-trans-tetra-dec-2-enoyl-ACP → NAD + 13-methyl-tetra-decanoyl-ACP | cytosol | 1.3.1.0 | BMS_RS06840 and BMS_RS09750 | -
rxn05404_c0: 13-methyl-tetra-decanoyl-ACP:malonyl-[acyl-carrier-protein] C-acyltransferase (decarboxylating) | Malonyl-acyl-carrierprotein- + 13-methyl-tetra-decanoyl-ACP → CO2 + ACP + 15-methyl-3-oxo-hexa-decanoyl-ACP | cytosol | 2.3.1.0 | BMS_RS06355 and BMS_RS13315 and BMS_RS13295 | -
rxn05405_c0: 15-methyl-3-oxo-hexa-decanoyl-ACP:NADP+ oxidoreductase | NADPH + H+ + 15-methyl-3-oxo-hexa-decanoyl-ACP ⇌ NADP + 15-methyl-3-hydroxy-hexa-decanoyl-ACP | cytosol | 1.1.1.0 | BMS_RS13305 and BMS_RS06830 and BMS_RS02265 | -
rxn05406_c0: 15-methyl-3-hydroxy-hexa-decanoyl-ACP hydro-lyase | 15-methyl-3-hydroxy-hexa-decanoyl-ACP → H2O + 15-methyl-trans-hexa-dec-2-enoyl-ACP | cytosol | 4.2.1.0 | - | -
rxn05444_c0: 15-methyl-trans-hexa-dec-2-enoyl-ACP:NAD+ oxidoreductase (A-specific) | NADH + H+ + 15-methyl-trans-hexa-dec-2-enoyl-ACP → NAD + 15-methyl-hexa-decanoyl-ACP | cytosol | 1.3.1.0 | BMS_RS06840 and BMS_RS09750 | -
rxn05410_c0: 4-methyl-3-oxo-pentanoyl-ACP:NADP+ oxidoreductase | NADPH + H+ + 4-methyl-3-oxo-pentanoyl-ACP ⇌ NADP + 4-methyl-3-hydroxy-pentanoyl-ACP | cytosol | 1.1.1.0 | BMS_RS13305 and BMS_RS06830 and BMS_RS02265 | -